# alpha-Linolenic acid metabolism - Microbacterium sp. 1.5R
KEGG pathway micr00592
Organism: Microbacterium sp. 1.5R (Prokaryotes > Bacteria > Actinomycetota > Microbacterium)
Genes are placed on KEGG's reference pathway by orthology. The organism may not use every step.
Class: Metabolism > Lipid metabolism

Reactions:
* OPC8-CoA => trans-2-Enoyl-OPC8-CoA. OPC8-CoA + FAD <=> trans-2-Enoyl-OPC8-CoA + FADH2 (R07888, EC 1.3.3.6). Catalysed by acyl-CoA oxidase: BMW26_02330.
* 3-Oxo-OPC8-CoA => OPC6-CoA. OPC6-CoA + Acetyl-CoA <=> CoA + 3-Oxo-OPC8-CoA (R07891, EC 2.3.1.16). Catalysed by acetyl-CoA acyltransferase: BMW26_08945, BMW26_15355.
* OPC6-CoA => trans-2-Enoyl-OPC6-CoA. OPC6-CoA + FAD <=> trans-2-Enoyl-OPC6-CoA + FADH2 (R07892, EC 1.3.3.6). Catalysed by acyl-CoA oxidase: BMW26_02330.
* 3-Oxo-OPC6-CoA => OPC4-CoA. OPC4-CoA + Acetyl-CoA <=> CoA + 3-Oxo-OPC6-CoA (R07895, EC 2.3.1.16). Catalysed by acetyl-CoA acyltransferase: BMW26_08945, BMW26_15355.
* OPC4-CoA => trans-2-Enoyl-OPC4-CoA. OPC4-CoA + FAD <=> trans-2-Enoyl-OPC4-CoA + FADH2 (R07896, EC 1.3.3.6). Catalysed by acyl-CoA oxidase: BMW26_02330.
* 3-Oxo-OPC4-CoA => (+)-7-Isojasmonic acid CoA. (+)-7-Isojasmonic acid CoA + Acetyl-CoA <=> CoA + 3-Oxo-OPC4-CoA (R07899, EC 2.3.1.16). Catalysed by acetyl-CoA acyltransferase: BMW26_08945, BMW26_15355.
